Glycine, serine, alanine, and threonine metabolism in Roseburia inulinivorans DSM 16841
Subsystem of AGORA 1.03 Roseburia inulinivorans DSM 16841, a genome-scale metabolic model of Roseburia inulinivorans DSM 16841. It holds 17 reactions and 18 genes.

1. aspartate kinase, irreversible (ASPKi)
   L-aspartate(1-) + ATP → 4-Phospho-L-aspartate + ADP  (cytosol)
   Genes: 622312.4.peg.2725

2. aspartate-semialdehyde dehydrogenase (ASAD), EC 1.2.1.11
   L-Aspartate 4-semialdehyde + NADP+ + phosphate ⇌ 4-Phospho-L-aspartate + H+ + NADPH  (cytosol)
   Genes: 622312.4.peg.2454

3. Choline sulfate sulfohydrolase (CHOLSH), EC 3.1.6.6
   Choline sulfate + H2O → Choline + H+ + sulfate  (cytosol)
   Genes: 622312.4.peg.2394 or 622312.4.peg.2399 or 622312.4.peg.2445

4. homoserine dehydrogenase (NADH) (HSDx)
   L-homoserine + NAD+ ⇌ L-Aspartate 4-semialdehyde + H+ + NADH  (cytosol)
   Genes: 622312.4.peg.1438

5. homoserine dehydrogenase (NADPH) (HSDy), EC 1.1.1.3
   L-homoserine + NADP+ ⇌ L-Aspartate 4-semialdehyde + H+ + NADPH  (cytosol)
   Genes: 622312.4.peg.1438

6. homoserine kinase (HSK), EC 2.7.1.39
   ATP + L-homoserine → ADP + H+ + O-phosphonato-L-homoserine(2-)  (cytosol)
   Genes: 622312.4.peg.3032 or 622312.4.peg.554

7. Threonine Synthase (THRS), EC 4.2.3.1
   H2O + O-phosphonato-L-homoserine(2-) → phosphate + L-threonine  (cytosol)
   Genes: 622312.4.peg.3437

8. Threonine aldolase (THRAi)
   L-threonine → acetaldehyde + Glycine  (cytosol)
   Genes: 622312.4.peg.1096

9. L-threonine dehydrogenase (THRD), EC 1.1.1.103
   NAD+ + L-threonine → L-2-amino-3-oxobutanoic acid + H+ + NADH  (cytosol)
   Genes: 622312.4.peg.1535

10. L-2-amino-3-oxobutanoate decarboxylation (spontaneous) (AOBUTDs), EC 1.1.1.381
   L-2-amino-3-oxobutanoic acid + H+ → ammonioacetone + CO2  (cytosol)

11. aminopropanol dehydrogenase (APPLDH)
   ammonioacetone + H+ + NADH → 1-Aminopropan-2-ol + NAD+  (cytosol)

12. L-Threonine Deaminase (THRD_L), EC 4.3.1.19
   L-threonine → 2-Oxobutanoate + Ammonium  (cytosol)
   Genes: 622312.4.peg.49

13. 3-Phospho-D-glycerateNAD+ 2-oxidoreductase (PGCDr)
   3-Phospho-D-glycerate + NAD+ ⇌ 3-phosphonatooxypyruvate(3-) + H+ + NADH  (cytosol)
   Genes: 622312.4.peg.2537 or 622312.4.peg.3610 or 622312.4.peg.479

14. Phosphoserine Transaminase (PSERT), EC 2.6.1.52
   3-phosphonatooxypyruvate(3-) + L-glutamate(1-) → 2-Oxoglutarate + O-Phospho-L-serine  (cytosol)
   Genes: 622312.4.peg.2538

15. Phosphoserine Phosphatase (L-Serine) (PSP_L), EC 3.1.3.3
   H2O + O-Phospho-L-serine → phosphate + L-serine  (cytosol)

16. glycine hydroxymethyltransferase (GHMT2)
   L-serine + 5,6,7,8-Tetrahydrofolate → Glycine + H2O + 5,10-Methylenetetrahydrofolate  (cytosol)
   Genes: 622312.4.peg.3012

17. serine-pyruvate aminotransferase (SPTc), EC 2.6.1.51
   pyruvate + L-serine ⇌ L-alanine + 3-hydroxypyruvate  (cytosol)
   Genes: 622312.4.peg.2599